One subsystem of Results_151012_ethanol_0.25_iMM904_NADcorrected_1127_FTHFLm_YPEtoh_g_m_n_c (tlawrence3/Tasmanian-Devil), a genome-scale metabolic model of Saccharomyces cerevisiae S288C: 30 reactions and 21 genes.
The model file names no subsystems; reactions are grouped by the subsystem or pathway that their identifiers have in BiGG, VMH, KEGG or MetaCyc, so a group may be only a fragment of its pathway.

reaction | equation | compartment | EC | gene rule | PMID
4-amino-4-deoxychorismate synthase | chorismate + L_Glutamine => 4 amino 4 deoxychorismate + L_Glutamate | cytosol | 2.6.1.85 | ABZ1 [YNR033W] | -
4-aminobenzoate synthase | 4 amino 4 deoxychorismate => 4_Aminobenzoate + Pyruvate | cytosol | 4.1.3.38 | ABZ2 [YMR289W] | -
Dihydrofolate synthase | Dihydropteroate + L_Glutamate => 7 8 Dihydrofolate | cytosol | 6.3.2.12, 6.3.2.17 | - | -
Gamma-glutamylcysteine synthetase | L_Cysteine + L_Glutamate => gamma L Glutamyl L cysteine | cytosol | 6.3.2.2 | GSH1 [YJL101C] | -
Glutathione synthetase | gamma L Glutamyl L cysteine + Glycine => Reduced_glutathione | cytosol | 6.3.2.3 | GSH2 [YOL049W] | -
Chorismate pyruvate lyase | chorismate => 4_Hydroxybenzoate + Pyruvate | cytosol | 4.1.3.40 | - | -
GTP cyclohydrolase I | GMP => 2 Amino 4 hydroxy 6 erythro 1 2 3 trihydroxypropyl dihydropteridine triphosphate + Formate | cytosol | 3.5.4.16 | FOL2 [YGR267C] | -
Dihydroneopterin triphosphate pyrophosphatase | 2 Amino 4 hydroxy 6 erythro 1 2 3 trihydroxypropyl dihydropteridine triphosphate => Dihydroneopterin_monophosphate | cytosol | 3.6.1.67 | - | -
Dihydroneopterin monophosphate dephosphorylase | Dihydroneopterin_monophosphate => Dihydroneopterin | cytosol | 3.6.1, 3.6.1.- | GET3 [YDL100C] | -
Isopentenyl-diphosphate D-isomerase | Isopentenyl_diphosphate <=> Dimethylallyl_diphosphate | cytosol | 5.3.3.2 | IDI1 [YPL117C] | -
Dimethylallyltranstransferase | Dimethylallyl_diphosphate + Isopentenyl_diphosphate => Geranyl_diphosphate | cytosol | 2.5.1.1 | ERG20 [YJL167W] | -
Geranyltranstransferase | Geranyl_diphosphate + Isopentenyl_diphosphate => Farnesyl_diphosphate | cytosol | 2.5.1.10 | ERG20 [YJL167W] | -
NAD kinase | Nicotinamide adenine dinucleotide => Nicotinamide adenine dinucleotide phosphate | cytosol | 2.7.1.23 | UTR1 [YJR049C] or YEF1 [YEL041W] or POS5 [YPL188W] | -
NADP phosphatase | Nicotinamide adenine dinucleotide phosphate => Nicotinamide adenine dinucleotide | cytosol | 3.1.3.-, 3.1.3.1, 3.1.3.2 | - | -
NAD synthase (nh3) | Deamino_NAD => Nicotinamide adenine dinucleotide | cytosol | 6.3.1.5, 6.3.5.1 | QNS1 [YHR074W] | -
Nicotinate-nucleotide diphosphorylase (carboxylating) | 5 Phospho alpha D ribose 1 diphosphate + Quinolinate => CO2 + Nicotinate D ribonucleotide | cytosol | 2.4.2.19 | BNA6 [YFR047C] | -
Pantothenate kinase | R Pantothenate => D 4 Phosphopantothenate | cytosol | 2.7.1.33 | CAB1 [YDR531W] | -
Phosphopantothenate-cysteine ligase | D 4 Phosphopantothenate + L_Cysteine => N R 4 Phosphopantothenoyl L cysteine | cytosol | 6.3.2.5 | - | -
Phosphopantothenoylcysteine decarboxylase | N R 4 Phosphopantothenoyl L cysteine => CO2 + Pantetheine 4 phosphate | cytosol | 4.1.1.36 | - | -
Pantetheine-phosphate adenylyltransferase | AMP + Pantetheine 4 phosphate => Dephospho_CoA | cytosol | 2.7.7.3 | - | -
Dephospho-CoA kinase | Dephospho_CoA => Coenzyme_A | cytosol | 2.7.1.24 | - | -
Porphobilinogen synthase | 2 5 Amino 4 oxopentanoate => Porphobilinogen | cytosol | 4.2.1.24 | HEM2 [YGL040C] | -
Hydroxymethylbilane synthase | 4 Porphobilinogen => Hydroxymethylbilane | cytosol | 2.5.1.61, 4.3.1.8 | HEM3 [YDL205C] | -
Uroporphyrinogen-III synthase | Hydroxymethylbilane => Uroporphyrinogen_III | cytosol | 4.2.1.75 | HEM4 [YOR278W] | -
Uroporphyrinogen decarboxylase (uroporphyrinogen III) | Uroporphyrinogen_III => 4 CO2 + Coproporphyrinogen_III | cytosol | 4.1.1.37 | HEM12 [YDR047W] | -
Coproporphyrinogen oxidase (O2 required) | Coproporphyrinogen_III => 2 CO2 + Protoporphyrinogen_IX | cytosol | 1.3.3.3 | HEM13 [YDR044W] | -
Riboflavin kinase | Riboflavin => FMN | cytosol | 2.7.1.26 | FMN1 [YDR236C] | -
FMN adenylyltransferase | AMP + FMN => Flavin adenine dinucleotide oxidized | cytosol | 2.7.7.2 | FAD1 [YDL045C] | -
Hypothetical enyme | Pyridoxamine 5 phosphate => Pyridoxamine | cytosol | 3.1.3.74 | - | -
Pyridoxamine kinase | Pyridoxamine => Pyridoxamine 5 phosphate | cytosol | 2.7.1.35 | - | -

Genes: ABZ2, ABZ1, HEM13, ERG20, GET3, FAD1, GSH1, GSH2, FOL2, HEM3, IDI1, UTR1, YEF1, POS5, QNS1, BNA6, CAB1, HEM2, FMN1, HEM4, HEM12

Subsystem: Cofactor and Prosthetic Group Biosynthesis